MegaModel for ASV10516 from 3 GCFs (ModelSEED/ProjectNotebooks): Purine metabolism
Organism: an organism or community that the file does not name
3 reactions and 4 genes.
The model file names no subsystems; reactions are grouped by the subsystem or pathway that their identifiers have in BiGG, VMH, KEGG or MetaCyc, so a group may be only a fragment of its pathway.

reaction | equation | compartment | EC | gene rule | PMID
ALLTNt2r: Allatoin transport in via proton symport | Allantoin [extracellular space] + H+ [extracellular space] <-> Allantoin [cytosol] + H+ [cytosol] | several | - | CVAR_RS15425 | -
GNNUC: Guanosine ribohydrolase | Guanosine + H2O -> Guanine + D-ribose | cytosol | 3.2.2.1 | CVAR_RS05330 or CVAR_RS02200 | -
NDPK9: Nucleoside-Diphosphate Kinase (ATP:IDP) | ATP + IDP(3-) <-> ADP + ITP(3-) | cytosol | 2.7.4.6 | CVAR_RS04910 | -

Genes: CVAR_RS15425, CVAR_RS05330, CVAR_RS02200, CVAR_RS04910